A KEGG organism pathway
Organism: Paraburkholderia sp. 22B1P (Prokaryotes > Bacteria > Betaproteobacteria > Paraburkholderia)
Derived from the reference map by orthology, which does not show that the pathway is active here.
Only part of this genome's gene assignments is listed here.

## Genes
- petA (PBP221_29300): (GenBank) ubiquinol-cytochrome c reductase iron-sulfur subunit [K00411; EC 7.1.1.8]
- petA (PBP221_73810): (GenBank) ubiquinol-cytochrome c reductase iron-sulfur subunit [K00411; EC 7.1.1.8]
- speC (PBP221_48980): (GenBank) ornithine decarboxylase [K01581; EC 4.1.1.17]

Name of this pathway: Efferocytosis - Paraburkholderia sp. 22B1P
KEGG pathway pazz04148
Class: Cellular Processes > Transport and catabolism
